One subsystem of Gut microbiome atlas model msp_1628, a genome-scale metabolic model of Lachnoclostridium sp. An118 (metagenomic species pangenome msp_1628): 13 reactions.
The model file names no subsystems; reactions are grouped by the subsystem or pathway that their identifiers have in BiGG, VMH, KEGG or MetaCyc, so a group may be only a fragment of its pathway.

1. L-Tyrosine:tRNA(Tyr) ligase (AMP-forming), EC 6.1.1.1
   ATP + H+ + L-Tyrosine + tRNA(Tyr) -> PPi + AMP + L-Tyrosyl-tRNA(Tyr)  (cytosol)

2. L-Alanine:tRNA(Ala) ligase (AMP-forming), EC 6.1.1.7
   ATP + L-Alanine + H+ + tRNA(Ala) -> PPi + AMP + L-Alanyl-tRNA  (cytosol)

3. L-Arginine:tRNA(Arg) ligase (AMP-forming), EC 6.1.1.19
   ATP + L-Arginine + H+ + tRNA(Arg) -> PPi + AMP + L-Arginyl-tRNA  (cytosol)

4. L-Asparagine:tRNA(Asn) ligase (AMP-forming), EC 6.1.1.22
   ATP + H+ + L-Asparagine + tRNA(Asn) -> PPi + AMP + Asn-tRNA(Asn)  (cytosol)

5. Glycine:tRNA(Gly) ligase (AMP-forming), EC 6.1.1.14
   ATP + Glycine + H+ + tRNA(Gly) -> PPi + AMP + Glycyl-tRNA(Gly)  (cytosol)

6. L-Histidine:tRNA(His) ligase (AMP-forming), EC 6.1.1.21
   ATP + H+ + L-Histidine + tRNA(His) -> PPi + AMP + L-Histidyl-tRNA(His)  (cytosol)

7. L-Isoleucine:tRNA(Ile) ligase (AMP-forming), EC 6.1.1.5
   ATP + H+ + L-Isoleucine + tRNA(Ile) -> PPi + AMP + L-Isoleucyl-tRNA(Ile)  (cytosol)

8. L-Leucine:tRNA(Leu) ligase (AMP-forming), EC 6.1.1.4
   ATP + H+ + L-Leucine + tRNA(Leu) -> PPi + AMP + L-Leucyl-tRNA  (cytosol)

9. L-Methionine:tRNAMet ligase (AMP-forming), EC 6.1.1.10
   ATP + L-Methionine + H+ + tRNA(Met) -> PPi + AMP + L-Methionyl-tRNA  (cytosol)

10. L-Proline:tRNA(Pro) ligase (AMP-forming), EC 6.1.1.15
   ATP + H+ + L-Proline + tRNA(Pro) -> PPi + AMP + L-Prolyl-tRNA(Pro)  (cytosol)

11. L-Serine:tRNA(Ser) ligase (AMP-forming), EC 6.1.1.11
   ATP + L-Serine + tRNA(Ser) -> PPi + AMP + L-Seryl-tRNA(Ser)  (cytosol)

12. L-Valine:tRNAVal ligase (AMP-forming), EC 6.1.1.9
   ATP + H+ + L-Valine + tRNA(Val) -> PPi + AMP + L-Valyl-tRNA(Val)  (cytosol)

13. L-Aspartate:tRNA(Asp) ligase (AMP-forming), EC 6.1.1.12, 6.1.1.23
   ATP + L-Aspartate + H+ + tRNA(Asp) -> PPi + AMP + L-Aspartyl-tRNA(Asp)  (cytosol)

Subsystem: Aminoacyl-tRNA biosynthesis